Cardiolipin Biosynthesis CL(13:0/14:0/15:0/16:0) (SMP0666208)

Organism: Rattus norvegicus
Category: Metabolite Pathway / Metabolic
Propagated by homology from SMP0225519

Summary
Cardiolipin (CL) is an important component of the inner mitochondrial membrane where it constitutes about 20% of the total lipid composition. It is essential for the optimal function of numerous enzymes that are involved in mitochondrial energy metabolism (Wikipedia). Cardiolipin biosynthesis occurs mainly in the mitochondria, but there also exists an alternative synthesis route for CDP-diacylglycerol that takes place in the endoplasmic reticulum. This second route may supplement this pathway. All membrane-localized enzymes are coloured dark green in the image. First, dihydroxyacetone phosphate (or glycerone phosphate) from glycolysis is used by the cytosolic enzyme glycerol-3-phosphate dehydrogenase [NAD(+)] to synthesize sn-glycerol 3-phosphate. Second, the mitochondrial outer membrane enzyme glycerol-3-phosphate acyltransferase esterifies an acyl-group to the sn-1 position of sn-glycerol 3-phosphate to form 1-acyl-sn-glycerol 3-phosphate (lysophosphatidic acid or LPA). Third, the enzyme 1-acyl-sn-glycerol-3-phosphate acyltransferase converts LPA into phosphatidic acid (PA or 1,2-diacyl-sn-glycerol 3-phosphate) by esterifying an acyl-group to the sn-2 position of the glycerol backbone. PA is then transferred to the inner mitochondrial membrane to continue cardiolipin synthesis. Fourth, magnesium-dependent phosphatidate cytidylyltransferase catalyzes the conversion of PA into CDP-diacylglycerol. Fifth, CDP-diacylglycerol--glycerol-3-phosphate 3-phosphatidyltransferase synthesizes phosphatidylglycerophosphate (PGP). Sixth, phosphatidylglycerophosphatase and protein-tyrosine phosphatase dephosphorylates PGP to form phosphatidylglycerol (PG). Last, cardiolipin synthase catalyzes the synthesis of cardiolipin by transferring a phosphatidyl group from a second CDP-diacylglycerol to PG. It requires a divalent metal cation cofactor.

References
PMID 15057822, PMID 22673903, PMID 15489334, PMID 15632090